model (cdalldorf/coralme): Transport
Organism: an organism or community that the file does not name
60 reactions and 98 genes.
The model file names no subsystems; reactions are grouped by the subsystem or pathway that their identifiers have in BiGG, VMH, KEGG or MetaCyc, so a group may be only a fragment of its pathway.

1. Agmatine/putrescine antiporter (periplasm) (AGMPTRCtpp)
   Agmatine [periplasm] + Putrescine [cytosol] <=> Agmatine [cytosol] + Putrescine [periplasm]
   Genes: G_PA14_37630 [JHW37_15175]

2. GLUt2rppirr
   L-Glutamate [periplasm] + H+ [periplasm] => L-Glutamate [cytosol] + H+ [cytosol]
   Genes: G_PA14_72340 [JHW37_29335]

3. Glycine transport via ABC system (GLYabcpp)
   ATP [cytosol] + Glycine [periplasm] + H2O [cytosol] => ADP [cytosol] + Glycine [cytosol] + H+ [cytosol] + Phosphate [cytosol]
   Genes: G_PA14_14100 [JHW37_05480]

4. GLYCLTt4pprev
   Glycolate [periplasm] + Sodium [periplasm] <=> Glycolate [cytosol] + Sodium [cytosol]
   Genes: G_PA14_22350 [JHW37_08520]

5. Hexadecanoate transport via proton symport (HDCAt2pp)
   H+ [periplasm] + Hexadecanoate (n-C16:0) [periplasm] => H+ [cytosol] + Hexadecanoate (n-C16:0) [cytosol]
   Genes: G_PA14_47540 [JHW37_19200]

6. Octadecanoate transport via proton symport (OCDCAt2pp)
   H+ [periplasm] + Octadecanoate (n-C18:0) [periplasm] => H+ [cytosol] + Octadecanoate (n-C18:0) [cytosol]
   Genes: G_PA14_27920 [JHW37_11355]

7. Octadecenoate transport via proton symport (OCDCEAt2pp)
   H+ [periplasm] + Octadecenoate (n-C18:1) [periplasm] => H+ [cytosol] + Octadecenoate (n-C18:1) [cytosol]
   Genes: G_PA14_27920 [JHW37_11355]

8. transport of malonate [extraorganism-cytosol](secondary symport) (rxn12432)
   Malonate [extracellular space] + Sodium [extracellular space] <=> Malonate [cytosol] + Sodium [cytosol]
   Genes: G_PA14_02630 [JHW37_01030] and G_PA14_02640 [JHW37_01035]

9. D-mannitol transport via ABC system (rxn13853), EC 3.6.3.-
   ATP [cytosol] + H2O [cytosol] + D-Mannitol [extracellular space] => ADP [cytosol] + H+ [cytosol] + D-Mannitol [cytosol] + Phosphate [cytosol]
   Genes: G_PA14_34420 [JHW37_14015] and G_PA14_34410 [JHW37_14010] and G_PA14_34390 [JHW37_14005] and G_PA14_34370 [JHW37_14000]

10. rJB00232, EC 3.6.3.32
   trans-4-Hydroxy-L-proline [extracellular space] + ATP [cytosol] + H2O [cytosol] <=> trans-4-Hydroxy-L-proline [cytosol] + ADP [cytosol] + H+ [cytosol] + Phosphate [cytosol]
   Genes: G_PA14_67270 [JHW37_27180] and G_PA14_67280 [JHW37_27185] and G_PA14_67300 [JHW37_27190]

11. Dipeptide transport via ABC system (ala-gly) (rxn05542), EC 3.6.3.23, 3.A.1.5.-
   L-alanylglycine [extracellular space] + ATP [cytosol] + H2O [cytosol] => L-alanylglycine [cytosol] + ADP [cytosol] + H+ [cytosol] + Phosphate [cytosol]
   Genes: G_PA14_58440 [JHW37_24075] and G_PA14_58450 [JHW37_24080] and G_PA14_58470 [JHW37_24085] and G_PA14_58490 [JHW37_24090]

12. Itaconate transport via proton symport (rxn12562)
   2 H+ [extracellular space] + Itaconate [extracellular space] <=> 2 H+ [cytosol] + Itaconate [cytosol]
   Genes: G_PA14_52840 [JHW37_21890] and G_PA14_52820 [JHW37_21885] and G_PA14_52810 [JHW37_21880]

13. rJB00222, EC 3.6.3.-
   ATP [cytosol] + H2O [cytosol] + D-Sorbitol [extracellular space] <=> ADP [cytosol] + H+ [cytosol] + Phosphate [cytosol] + Sorbitol [cytosol]
   Genes: G_PA14_34370 [JHW37_14000] and G_PA14_34390 [JHW37_14005] and G_PA14_34410 [JHW37_14010] and G_PA14_34420 [JHW37_14015]

14. Dipeptide transport via ABC system (gly-glu) (rxn05534)
   ATP [cytosol] + gly-glu-L [extracellular space] + H2O [cytosol] => ADP [cytosol] + gly-glu-L [cytosol] + H+ [cytosol] + Phosphate [cytosol]
   Genes: G_PA14_58440 [JHW37_24075] and G_PA14_58450 [JHW37_24080] and G_PA14_58470 [JHW37_24085] and G_PA14_58490 [JHW37_24090]

15. Dipeptide transport via ABC system (gly-pro-L) (rxn05538), EC 3.A.1.5.-
   ATP [cytosol] + gly-pro-L [extracellular space] + H2O [cytosol] => ADP [cytosol] + gly-pro-L [cytosol] + H+ [cytosol] + Phosphate [cytosol]
   Genes: G_PA14_58440 [JHW37_24075] and G_PA14_58450 [JHW37_24080] and G_PA14_58470 [JHW37_24085] and G_PA14_58490 [JHW37_24090]

16. PQS release (rxn13924)
   2-heptyl-3-hydroxy-4-quinolone [cytosol] <=> 2-heptyl-3-hydroxy-4-quinolone [extracellular space]

17. phosphonate transport via ABC system (rxn13892), EC 2.7.8.37, 3.6.3.28
   ATP [cytosol] + H2O [cytosol] + Phosphonate [extracellular space] => ADP [cytosol] + H+ [cytosol] + Phosphate [cytosol] + Phosphonate [cytosol]
   Genes: (G_PA14_21160 [JHW37_08110] and G_PA14_21175 [JHW37_08115] and G_PA14_21150 [JHW37_08105] and G_PA14_21140 [JHW37_08100]) or (G_PA14_20400 [JHW37_07850] and G_PA14_20420 [JHW37_07855]) or (G_PA14_20300 [JHW37_07810] and G_PA14_20320 [JHW37_07815] and G_PA14_20330 [JHW37_07820])

18. Alginate production outer membrane protein (rxn13920)
   Acetylated Alginate [cytosol] <=> Acetylated Alginate [extracellular space]
   Genes: G_PA14_18510 [JHW37_07115]

19. Gluconolactonase (rxn13836)
   Gluconolactone [extracellular space] + H2O [cytosol] <=> D-Gluconate [extracellular space] + H+ [cytosol]
   Genes: G_PA14_09550 [JHW37_03670] or G_PA14_47490 [JHW37_19185]

20. rJB00285
   cis-2-Decenoic acid [cytosol] => cis-2-Decenoic acid [extracellular space]

21. rJB00237
   Citraconate [extracellular space] + Sodium [extracellular space] <=> Citraconate [cytosol] + Sodium [cytosol]
   Genes: (G_PA14_52840 [JHW37_21890] and G_PA14_52820 [JHW37_21885] and G_PA14_52810 [JHW37_21880]) or (G_PA14_68290 [JHW37_27685] and G_PA14_68280 [JHW37_27680] and G_PA14_68260 [JHW37_27675])

22. muconate transport in via proton symport (rxn13854)
   cis,cis-Muconate [extracellular space] + H+ [extracellular space] <=> Cis,cis-Muconate [cytosol] + H+ [cytosol]
   Genes: G_PA14_51150 [JHW37_20450]

23. THMtpp
   H+ [periplasm] + Thiamin [periplasm] <=> H+ [cytosol] + Thiamin [cytosol]
   Genes: G_PA14_05790 [JHW37_02110] or G_PA14_06230 [JHW37_02280]

24. THMPPtex
   Thiamine diphosphate [extracellular space] <=> Thiamine diphosphate [cytosol]

25. NADH16pp_q9, EC 1.6.5.3
   4 H+ [cytosol] + NADH [cytosol] + Ubiquinone-9 [cytosol] => 3 H+ [periplasm] + NAD+ [cytosol] + Ubiquinol-9 [cytosol]
   Genes: G_PA14_30020 [JHW37_12170] and G_PA14_30010 [JHW37_12165] and G_PA14_29990 [JHW37_12160] and G_PA14_29980 [JHW37_12155] and G_PA14_29970 [JHW37_12150] and G_PA14_29940 [JHW37_12145] and G_PA14_29930 [JHW37_12140] and G_PA14_29920 [JHW37_12135] and G_PA14_29900 [JHW37_12130] and G_PA14_29890 [JHW37_12125] and G_PA14_29880 [JHW37_12120] and G_PA14_29860 [JHW37_12115] and G_PA14_29850 [JHW37_12110]

26. BTDD_SStex
   (2S,3S)-Butane-2,3-diol [extracellular space] <=> (2S,3S)-Butane-2,3-diol [periplasm]

27. BTDDtpp_SS
   (2S,3S)-Butane-2,3-diol [periplasm] <=> (2S,3S)-Butane-2,3-diol [cytosol]

28. BTDD_mesotex
   Meso-2,3-Butanediol [extracellular space] <=> Meso-2,3-Butanediol [periplasm]

29. BTDDtpp_meso
   Meso-2,3-Butanediol [periplasm] <=> Meso-2,3-Butanediol [cytosol]

30. Citrate-Mg2+:H+ symporter (rxn05214tppirr)
   Citrate [periplasm] + H+ [periplasm] + Magnesium [periplasm] => Citrate [cytosol] + H+ [cytosol] + Magnesium [cytosol]
   Genes: G_PA14_72170 [JHW37_29275]

31. L-asparagine transport in via proton symport (rxn05508)
   L-Asparagine [extracellular space] + H+ [extracellular space] <=> L-Asparagine [cytosol] + H+ [cytosol]
   Genes: G_PA14_04210 [JHW37_01505]

32. DODECtex
   n-Dodecane [extracellular space] <=> n-Dodecane [periplasm]

33. DODECtpp
   n-Dodecane [periplasm] <=> n-Dodecane [cytosol]

34. TETDECtex
   n-Tetradecane [extracellular space] <=> n-Tetradecane [periplasm]

35. TETDECtpp
   n-Tetradecane [periplasm] <=> n-Tetradecane [cytosol]

36. HEXDECtex
   n-Hexadecane [extracellular space] <=> n-Hexadecane [periplasm]

37. HEXDECtpp
   n-Hexadecane [periplasm] <=> n-Hexadecane [cytosol]

38. ACGLUtex
   N-Acetyl-L-glutamate [extracellular space] <=> N-Acetyl-L-glutamate [periplasm]

39. ACGLUtpp
   N-Acetyl-L-glutamate [periplasm] <=> N-Acetyl-L-glutamate [cytosol]

40. H+-translocating NADH:quinone oxidoreductase (NADNAQ_q8), EC 1.6.5.-
   2 H+ [cytosol] + NADH [cytosol] + Ubiquinone-8 [cytosol] => H+ [periplasm] + NAD+ [cytosol] + Ubiquinol-8 [cytosol]
   Genes: G_PA14_25280 [JHW37_09815] and G_PA14_25305 [JHW37_09820] and G_PA14_25320 [JHW37_09825] and G_PA14_25330 [JHW37_09830] and G_PA14_25340 [JHW37_09835] and G_PA14_25350 [JHW37_09840]

41. H+-translocating NADH:quinone oxidoreductase (NADNAQ_q9), EC 1.6.5.-
   2 H+ [cytosol] + NADH [cytosol] + Ubiquinone-9 [cytosol] => H+ [periplasm] + NAD+ [cytosol] + Ubiquinol-9 [cytosol]
   Genes: G_PA14_25280 [JHW37_09815] and G_PA14_25305 [JHW37_09820] and G_PA14_25320 [JHW37_09825] and G_PA14_25330 [JHW37_09830] and G_PA14_25340 [JHW37_09835] and G_PA14_25350 [JHW37_09840]

42. PYOH2tex
   reduced pyocyanin [cytosol] => reduced pyocyanin [extracellular space]

43. PYOtex
   pyocyanin [extracellular space] => pyocyanin [cytosol]

44. 5MEPCAtex
   5-methylphenazine-1-carboxylic acid betaine [cytosol] + H+ [extracellular space] <=> 5-methylphenazine-1-carboxylic acid betaine [extracellular space] + H+ [cytosol]
   Genes: G_PA14_09540 [JHW37_03665] and G_PA14_09530 [JHW37_03660] and G_PA14_09530 [JHW37_03660] and G_PA14_09520 [JHW37_03655] and G_PA14_09500 [JHW37_03650]

45. PCAtex
   phenazine-1-carboxylic acid [extracellular space] => phenazine-1-carboxylic acid [cytosol]

46. PCAH2tex
   reduced phenazine-1-carboxylic acid [cytosol] => reduced phenazine-1-carboxylic acid [extracellular space]

47. TYMtpp
   Tyramine [periplasm] <=> Tyramine [cytosol]

48. CIO3pp_q8, EC 1.10.3.-
   3 H+ [cytosol] + 0.5 O2 [cytosol] + Ubiquinol-8 [cytosol] => H2O [cytosol] + 3 H+ [periplasm] + Ubiquinone-8 [cytosol]
   Genes: G_PA14_13030 [JHW37_04970] and G_PA14_13040 [JHW37_04975] Closed in the default model.

49. CIO3pp_q9, EC 1.10.3.-
   3 H+ [cytosol] + 0.5 O2 [cytosol] + Ubiquinol-9 [cytosol] => H2O [cytosol] + 3 H+ [periplasm] + Ubiquinone-9 [cytosol]
   Genes: G_PA14_13030 [JHW37_04970] and G_PA14_13040 [JHW37_04975] Closed in the default model.

50. CYTBO3_4pp_q9, EC 1.10.3.-, 2.5.1.-
   4 H+ [cytosol] + 0.5 O2 [cytosol] + Ubiquinol-9 [cytosol] => H2O [cytosol] + 4 H+ [periplasm] + Ubiquinone-9 [cytosol]
   Genes: G_PA14_47210 [JHW37_19065] and G_PA14_47190 [JHW37_19060] and G_PA14_47180 [JHW37_19055] and G_PA14_47160 [JHW37_19050] and G_PA14_47150 [JHW37_19045] Closed in the default model.

51. Transport of 23dhbzs (to cytosol) (23DHBSpp)
   2,3-dihydroxybenzoylserine [periplasm] => 2,3-dihydroxybenzoylserine [cytosol]

52. rJB00271, EC 1.10.2.2
   2 Ferricytochrome c [cytosol] + 2 H+ [cytosol] + Ubiquinol-9 [cytosol] <=> 2 Ferrocytochrome c [cytosol] + 2 H+ [periplasm] + Ubiquinone-9 [cytosol]
   Genes: G_PA14_57570 [JHW37_23715] and G_PA14_57560 [JHW37_23710] and G_PA14_57540 [JHW37_23705]

53. Cytochrome c peroxidase (CCPpp), EC 1.11.1.5
   2 Ferrocytochrome c [cytosol] + Hydrogen peroxide [periplasm] => 2 Ferricytochrome c [cytosol] + 2 H2O [periplasm]
   Genes: G_PA14_60700 [JHW37_24585]

54. NIR1, EC 1.7.99.1, 1.7.2.1
   Ferrocytochrome c [cytosol] + H+ [periplasm] + Nitrite [periplasm] => Ferricytochrome c [cytosol] + H2O [periplasm] + Nitric oxide [periplasm]
   Genes: (G_PA14_06750 [JHW37_02465] and G_PA14_06740 [JHW37_02460]) or (G_PA14_06750 [JHW37_02465] and G_PA14_06730 [JHW37_02455])

55. NORRDX1, EC 1.7.2.5
   2 Ferrocytochrome c [cytosol] + 2 Nitric oxide [periplasm] => 2 Ferricytochrome c [cytosol] + H2O [periplasm] + Nitrous oxide [periplasm]
   Genes: G_PA14_06810 [JHW37_02485] and G_PA14_06830 [JHW37_02490] and G_PA14_06840 [JHW37_02495] and G_PA14_06740 [JHW37_02460]

56. CYTCBB4pp_1, EC 1.9.3.1
   2 Ferrocytochrome c [cytosol] + 4 H+ [cytosol] + 0.5 O2 [cytosol] => 2 Ferricytochrome c [cytosol] + H2O [cytosol] + 4 H+ [periplasm]
   Genes: G_PA14_44400 [JHW37_17645] and G_PA14_44390 [JHW37_17640] and G_PA14_44380 [JHW37_17635] and G_PA14_44370 [JHW37_17630] and G_PA14_72460 [JHW37_29385] Closed in the default model.

57. CYTCBB4pp_2, EC 1.9.3.1
   2 Ferrocytochrome c [cytosol] + 4 H+ [cytosol] + 0.5 O2 [cytosol] => 2 Ferricytochrome c [cytosol] + H2O [cytosol] + 4 H+ [periplasm]
   Genes: G_PA14_44360 [JHW37_17625] and G_PA14_44390 [JHW37_17640] and G_PA14_44350 [JHW37_17615] and G_PA14_44340 [JHW37_17610] and G_PA14_72460 [JHW37_29385] Closed in the default model.

58. CYTCBB4pp_3, EC 1.9.3.1
   2 Ferrocytochrome c [cytosol] + 4 H+ [cytosol] + 0.5 O2 [cytosol] => 2 Ferricytochrome c [cytosol] + H2O [cytosol] + 4 H+ [periplasm]
   Genes: (G_PA14_44400 [JHW37_17645] and G_PA14_40520 [JHW37_16230] and G_PA14_44380 [JHW37_17635] and G_PA14_40510 [JHW37_16225] and G_PA14_72460 [JHW37_29385]) or (G_PA14_44360 [JHW37_17625] and G_PA14_44350 [JHW37_17615] and G_PA14_40520 [JHW37_16230] and G_PA14_40510 [JHW37_16225] and G_PA14_72460 [JHW37_29385]) Closed in the default model.

59. CYTCBB4pp_4, EC 1.8.1.2
   2 Ferrocytochrome c [cytosol] + 4 H+ [cytosol] + 0.5 O2 [cytosol] => 2 Ferricytochrome c [cytosol] + H2O [cytosol] + 4 H+ [periplasm]
   Genes: (G_PA14_44400 [JHW37_17645] and G_PA14_10490 [JHW37_03955] and G_PA14_44380 [JHW37_17635] and G_PA14_10500 [JHW37_03960] and G_PA14_72460 [JHW37_29385]) or (G_PA14_44360 [JHW37_17625] and G_PA14_10490 [JHW37_03955] and G_PA14_40520 [JHW37_16230] and G_PA14_10500 [JHW37_03960] and G_PA14_72460 [JHW37_29385]) Closed in the default model.

60. CYTCAA6pp, EC 1.9.3.1
   2 Ferrocytochrome c [cytosol] + 6 H+ [cytosol] + 0.5 O2 [cytosol] => 2 Ferricytochrome c [cytosol] + H2O [cytosol] + 6 H+ [periplasm]
   Genes: G_PA14_01290 [JHW37_00530] and G_PA14_01300 [JHW37_00535] and G_PA14_01310 [JHW37_00540] and G_PA14_01320 [JHW37_00545] and G_PA14_72460 [JHW37_29385] Closed in the default model.

Genes: G_PA14_37630, G_PA14_72340, G_PA14_14100, G_PA14_22350, G_PA14_47540, G_PA14_27920, G_PA14_02630, G_PA14_02640, G_PA14_34420, G_PA14_34410, G_PA14_34390, G_PA14_34370, G_PA14_67270, G_PA14_67280, G_PA14_67300, G_PA14_58440, G_PA14_58450, G_PA14_58470, G_PA14_58490, G_PA14_52840, G_PA14_52820, G_PA14_52810, G_PA14_57570, G_PA14_57560, G_PA14_57540, G_PA14_60700, G_PA14_21160, G_PA14_21175, G_PA14_21150, G_PA14_21140, G_PA14_20400, G_PA14_20420, G_PA14_20300, G_PA14_20320, G_PA14_20330, G_PA14_18510, G_PA14_09550, G_PA14_47490, G_PA14_68290, G_PA14_68280, G_PA14_68260, G_PA14_51150, G_PA14_05790, G_PA14_06230, G_PA14_30020, G_PA14_30010, G_PA14_29990, G_PA14_29980, G_PA14_29970, G_PA14_29940, G_PA14_29930, G_PA14_29920, G_PA14_29900, G_PA14_29890, G_PA14_29880, G_PA14_29860, G_PA14_29850, G_PA14_72170, G_PA14_04210, G_PA14_06750, G_PA14_06740, G_PA14_06730, G_PA14_06810, G_PA14_06830, G_PA14_06840, G_PA14_25280, G_PA14_25305, G_PA14_25320, G_PA14_25330, G_PA14_25340, G_PA14_25350, G_PA14_09540, G_PA14_09530, G_PA14_09520, G_PA14_09500, G_PA14_44400, G_PA14_44390, G_PA14_44380, G_PA14_44370, G_PA14_72460, G_PA14_44360, G_PA14_44350, G_PA14_44340, G_PA14_40520, G_PA14_40510, G_PA14_10490, G_PA14_10500, G_PA14_01290, G_PA14_01300, G_PA14_01310, G_PA14_01320, G_PA14_13030, G_PA14_13040, G_PA14_47210, G_PA14_47190, G_PA14_47180, G_PA14_47160, G_PA14_47150